# Folate biosynthesis - Staphylococcus epidermidis SEI
KEGG pathway seps00790
Organism: Staphylococcus epidermidis SEI (Prokaryotes > Bacteria > Bacilli > Staphylococcus)
Genes are placed on KEGG's reference pathway by orthology. The organism may not use every step.
Class: Metabolism > Metabolism of cofactors and vitamins

[Tetrahydrofolate biosynthesis, GTP => THF (module M00126, complete in this genome)]
1. GTP => Formamidopyrimidine nucleoside triphosphate. GTP + H2O <=> Formamidopyrimidine nucleoside triphosphate (R00428, EC 3.5.4.16). Catalysed by GTP cyclohydrolase IB: folE2 (DP17_1643).
2. Formamidopyrimidine nucleoside triphosphate => 2,5-Diaminopyrimidine nucleoside triphosphate. Formamidopyrimidine nucleoside triphosphate + H2O <=> 2,5-Diaminopyrimidine nucleoside triphosphate + Formate (R05046, EC 3.5.4.16). Catalysed by GTP cyclohydrolase IB: folE2.
3. 2,5-Diaminopyrimidine nucleoside triphosphate <=> 2,5-Diamino-6-(5'-triphosphoryl-3',4'-trihydroxy-2'-oxopentyl)-amino-4-oxopyrimidine (R05048, EC 3.5.4.16). Catalysed by GTP cyclohydrolase IB: folE2.
4. 2,5-Diamino-6-(5'-triphosphoryl-3',4'-trihydroxy-2'-oxopentyl)-amino-4-oxopyrimidine => 7,8-Dihydroneopterin 3'-triphosphate. 7,8-Dihydroneopterin 3'-triphosphate + H2O <=> 2,5-Diamino-6-(5'-triphosphoryl-3',4'-trihydroxy-2'-oxopentyl)-amino-4-oxopyrimidine (R04639, EC 3.5.4.16). Catalysed by GTP cyclohydrolase IB: folE2.
5. 7,8-Dihydroneopterin 3'-triphosphate => Dihydroneopterin phosphate. Reaction R04638. No gene is listed for this step.
6. Dihydroneopterin phosphate => 7,8-Dihydroneopterin. Reaction R04621. No gene is listed for this step.
- Alternative to steps 5-6: 7,8-Dihydroneopterin 3'-triphosphate => 7,8-Dihydroneopterin. 7,8-Dihydroneopterin 3'-triphosphate + 3 H2O <=> 7,8-Dihydroneopterin + 3 Orthophosphate (R04620, EC 3.1.3.1). Catalysed by alkaline phosphatase: DP17_1132.
7. 7,8-Dihydroneopterin => 6-(Hydroxymethyl)-7,8-dihydropterin. 7,8-Dihydroneopterin <=> Glycolaldehyde + 6-(Hydroxymethyl)-7,8-dihydropterin (R03504, EC 4.1.2.25). Catalysed by 7,8-dihydroneopterin aldolase/epimerase/oxygenase: folB (DP17_1573).
8. 6-(Hydroxymethyl)-7,8-dihydropterin => 6-Hydroxymethyl-7,8-dihydropterin diphosphate. ATP + 6-(Hydroxymethyl)-7,8-dihydropterin <=> AMP + 6-Hydroxymethyl-7,8-dihydropterin diphosphate (R03503, EC 2.7.6.3). Catalysed by 2-amino-4-hydroxy-6-hydroxymethyldihydropteridine diphosphokinase: folK (DP17_1574).
9. From the product of step 7: 6-(Hydroxymethyl)-7,8-dihydropterin => Dihydropteroate. 6-(Hydroxymethyl)-7,8-dihydropterin + 4-Aminobenzoate <=> Dihydropteroate + H2O (R03066, EC 2.5.1.15). Catalysed by dihydropteroate synthase: folP (DP17_1572).
10. From the product of step 8: 6-Hydroxymethyl-7,8-dihydropterin diphosphate => Dihydropteroate. 6-Hydroxymethyl-7,8-dihydropterin diphosphate + 4-Aminobenzoate <=> Diphosphate + Dihydropteroate (R03067, EC 2.5.1.15). Catalysed by dihydropteroate synthase: folP.
11. Dihydropteroate => Dihydrofolate. ATP + Dihydropteroate + L-Glutamate <=> ADP + Orthophosphate + Dihydrofolate (R02237, EC 6.3.2.12, 6.3.2.17). Catalysed by dihydrofolate synthase / folylpolyglutamate synthase: folC (DP17_294).
12. Dihydrofolate <=> Tetrahydrofolate. Tetrahydrofolate + NAD+ <=> Dihydrofolate + NADH + H+ (R00936, EC 1.5.1.3). Catalysed by dihydrofolate reductase: folA (DP17_85). Alternatively: Tetrahydrofolate + NADP+ <=> Dihydrofolate + NADPH + H+ (R00939, EC 1.5.1.3). Catalysed by dihydrofolate reductase: folA.

[PreQ1 biosynthesis, GTP => 7-Aminomethyl-7-deazaguanine (module M00988, complete in this genome)]
1. GTP => Formamidopyrimidine nucleoside triphosphate. Reaction R00428 (folE2), as in step 1 of module M00126.
2. Formamidopyrimidine nucleoside triphosphate => 2,5-Diaminopyrimidine nucleoside triphosphate. Reaction R05046 (folE2), as in step 2 of module M00126.
3. 2,5-Diaminopyrimidine nucleoside triphosphate => 2,5-Diamino-6-(5'-triphosphoryl-3',4'-trihydroxy-2'-oxopentyl)-amino-4-oxopyrimidine. Reaction R05048 (folE2), as in step 3 of module M00126.
4. 2,5-Diamino-6-(5'-triphosphoryl-3',4'-trihydroxy-2'-oxopentyl)-amino-4-oxopyrimidine => 7,8-Dihydroneopterin 3'-triphosphate. Reaction R04639 (folE2), as in step 4 of module M00126.
5. 7,8-Dihydroneopterin 3'-triphosphate => 6-Carboxy-5,6,7,8-tetrahydropterin. 7,8-Dihydroneopterin 3'-triphosphate + H2O <=> 6-Carboxy-5,6,7,8-tetrahydropterin + Acetaldehyde + Triphosphate (R09959, EC 4.1.2.50). Catalysed by 6-pyruvoyltetrahydropterin/6-carboxytetrahydropterin synthase: queD (DP17_1784).
6. 6-Carboxy-5,6,7,8-tetrahydropterin => 7-Carboxy-7-carbaguanine. 6-Carboxy-5,6,7,8-tetrahydropterin <=> 7-Carboxy-7-carbaguanine + Ammonia (R10002, EC 4.3.99.3). Catalysed by 7-carboxy-7-deazaguanine synthase: DP17_1342, queE (DP17_1783).
7. 7-Carboxy-7-carbaguanine => 7-Cyano-7-carbaguanine. 2 ATP + Ammonia + 7-Carboxy-7-carbaguanine <=> 2 AMP + 2 Diphosphate + 7-Cyano-7-carbaguanine (R09978, EC 6.3.4.20). Catalysed by 7-cyano-7-deazaguanine synthase: queC (DP17_1785).
8. 7-Cyano-7-carbaguanine => 7-Aminomethyl-7-carbaguanine. 7-Aminomethyl-7-carbaguanine + 2 NADP+ <=> 7-Cyano-7-carbaguanine + 2 NADPH + 2 H+ (R07605, EC 1.7.1.13). Catalysed by 7-cyano-7-deazaguanine reductase: queF (DP17_1805).

[Molybdenum cofactor biosynthesis, GTP => molybdenum cofactor (module M00880, complete in this genome)]
1. GTP => (8S)-3',8-Cyclo-7,8-dihydroguanosine 5'-triphosphate. GTP + S-Adenosyl-L-methionine + Reduced acceptor <=> (8S)-3',8-Cyclo-7,8-dihydroguanosine 5'-triphosphate + 5'-Deoxyadenosine + L-Methionine + Acceptor (R09394, EC 4.1.99.22). Catalysed by GTP 3',8-cyclase: moaA (DP17_792).
2. (8S)-3',8-Cyclo-7,8-dihydroguanosine 5'-triphosphate => Precursor Z. (8S)-3',8-Cyclo-7,8-dihydroguanosine 5'-triphosphate + H2O <=> Precursor Z + Diphosphate (R11372, EC 4.6.1.17). Catalysed by cyclic pyranopterin monophosphate synthase: moaC (DP17_798).
3. Precursor Z => Molybdopterin. Precursor Z + 2 Thiocarboxy-[sulfur-carrier protein] <=> Molybdopterin + 2 Sulfur-carrier protein (R09395, EC 2.8.1.12). Catalysed by molybdopterin synthase catalytic subunit: moaE (DP17_795).
4. Molybdopterin => Adenylated molybdopterin. ATP + Molybdopterin <=> Diphosphate + Adenylated molybdopterin (R09726, EC 2.7.7.75). Catalysed by molybdopterin adenylyltransferase: moaB (DP17_799).
5. Adenylated molybdopterin => Molybdoenzyme molybdenum cofactor. Adenylated molybdopterin + Molybdate <=> Molybdoenzyme molybdenum cofactor + AMP + H2O (R09735, EC 2.10.1.1). Catalysed by molybdopterin molybdotransferase: moeA (DP17_797).

[Further reactions]
- GTP => 2,5-Diamino-6-(5-phospho-D-ribosylamino)pyrimidin-4(3H)-one. GTP + 4 H2O <=> Formate + 2,5-Diamino-6-(5-phospho-D-ribosylamino)pyrimidin-4(3H)-one + 2 Orthophosphate (R00425, EC 3.5.4.25). Catalysed by 3,4-dihydroxy 2-butanone 4-phosphate synthase / GTP cyclohydrolase II: ribA (DP17_392).
- 7,8-Dihydroneopterin 3'-triphosphate => 6-Pyruvoyltetrahydropterin. 7,8-Dihydroneopterin 3'-triphosphate <=> 6-Pyruvoyltetrahydropterin + Triphosphate (R04286, EC 4.2.3.12). Catalysed by 6-pyruvoyltetrahydropterin/6-carboxytetrahydropterin synthase: queD.
- 7,8-Dihydroneopterin => 7,8-Dihydroxanthopterin. 7,8-Dihydroneopterin + Oxygen <=> 7,8-Dihydroxanthopterin + Formate + Glycolaldehyde (R11037, EC 1.13.11.81). Catalysed by 7,8-dihydroneopterin aldolase/epimerase/oxygenase: folB.
- 7,8-Dihydroneopterin <=> 7,8-Dihydromonapterin (R11073, EC 5.1.99.8). Catalysed by 7,8-dihydroneopterin aldolase/epimerase/oxygenase: folB.
- Dihydrofolate <=> Folate. Dihydrofolate + NAD+ <=> Folate + NADH + H+ (R02235, EC 1.5.1.3). Catalysed by dihydrofolate reductase: folA.
- Folate => Tetrahydrofolate. Tetrahydrofolate + 2 NAD+ <=> Folate + 2 NADH + 2 H+ (R00937, EC 1.5.1.3). Catalysed by dihydrofolate reductase: folA.
- Tetrahydrofolate <=> THF-L-glutamate. ATP + Tetrahydrofolate + L-Glutamate <=> ADP + Orthophosphate + THF-L-glutamate (R00942, EC 6.3.2.17). Catalysed by dihydrofolate synthase / folylpolyglutamate synthase: folC.
- Folate => Tetrahydrofolate. Tetrahydrofolate + 2 NADP+ <=> Folate + 2 NADPH + 2 H+ (R00940, EC 1.5.1.3). Catalysed by dihydrofolate reductase: folA.
- Dihydrofolate <=> Folate. Dihydrofolate + NADP+ <=> Folate + NADPH + H+ (R02236, EC 1.5.1.3). Catalysed by dihydrofolate reductase: folA.
- 7,8-Dihydrobiopterin => Tetrahydrobiopterin. Tetrahydrobiopterin + NADP+ <=> 7,8-Dihydrobiopterin + NADPH + H+ (R11765, EC 1.5.1.3). Catalysed by dihydrofolate reductase: folA.
- Molybdoenzyme molybdenum cofactor => Guanylyl molybdenum cofactor. Molybdoenzyme molybdenum cofactor + GTP <=> Guanylyl molybdenum cofactor + Diphosphate (R11581, EC 2.7.7.77). Catalysed by molybdenum cofactor guanylyltransferase: DP17_793.
- Chorismate => 4-Amino-4-deoxychorismate. Chorismate + L-Glutamine <=> 4-Amino-4-deoxychorismate + L-Glutamate (R01716, EC 2.6.1.85). Catalysed by para-aminobenzoate synthetase component II: DP17_1786; para-aminobenzoate synthetase component I: pabB (DP17_1787).
- 4-Amino-4-deoxychorismate => 4-Aminobenzoate. 4-Amino-4-deoxychorismate <=> 4-Aminobenzoate + Pyruvate (R05553, EC 4.1.3.38). Catalysed by 4-amino-4-deoxychorismate lyase: DP17_1788.
- THF-polyglutamate <=> THF-polyglutamate. ATP + THF-polyglutamate(n) + L-Glutamate <=> ADP + Orthophosphate + THF-polyglutamate(n+1) (R04241, EC 6.3.2.17). Catalysed by dihydrofolate synthase / folylpolyglutamate synthase: folC.

[Modules complete in this genome]
- Tetrahydrofolate biosynthesis, GTP => THF (M00126)
- Molybdenum cofactor biosynthesis, GTP => molybdenum cofactor (M00880)
- PreQ1 biosynthesis, GTP => 7-Aminomethyl-7-deazaguanine (M00988)
